Cardiolipin Biosynthesis CL(11:0/13:0/a-17:0/a-17:0) (SMP0608276)

Organism: Rattus norvegicus
Category: Metabolite Pathway / Metabolic
Propagated by homology from SMP0183739

Summary:
Cardiolipin (CL) is an important component of the inner mitochondrial membrane where it constitutes about 20% of the total lipid composition. It is essential for the optimal function of numerous enzymes that are involved in mitochondrial energy metabolism (Wikipedia). Cardiolipin biosynthesis occurs mainly in the mitochondria, but there also exists an alternative synthesis route for CDP-diacylglycerol that takes place in the endoplasmic reticulum. This second route may supplement this pathway. All membrane-localized enzymes are coloured dark green in the image. First, dihydroxyacetone phosphate (or glycerone phosphate) from glycolysis is used by the cytosolic enzyme glycerol-3-phosphate dehydrogenase [NAD(+)] to synthesize sn-glycerol 3-phosphate. Second, the mitochondrial outer membrane enzyme glycerol-3-phosphate acyltransferase esterifies an acyl-group to the sn-1 position of sn-glycerol 3-phosphate to form 1-acyl-sn-glycerol 3-phosphate (lysophosphatidic acid or LPA). Third, the enzyme 1-acyl-sn-glycerol-3-phosphate acyltransferase converts LPA into phosphatidic acid (PA or 1,2-diacyl-sn-glycerol 3-phosphate) by esterifying an acyl-group to the sn-2 position of the glycerol backbone. PA is then transferred to the inner mitochondrial membrane to continue cardiolipin synthesis. Fourth, magnesium-dependent phosphatidate cytidylyltransferase catalyzes the conversion of PA into CDP-diacylglycerol. Fifth, CDP-diacylglycerol--glycerol-3-phosphate 3-phosphatidyltransferase synthesizes phosphatidylglycerophosphate (PGP). Sixth, phosphatidylglycerophosphatase and protein-tyrosine phosphatase dephosphorylates PGP to form phosphatidylglycerol (PG). Last, cardiolipin synthase catalyzes the synthesis of cardiolipin by transferring a phosphatidyl group from a second CDP-diacylglycerol to PG. It requires a divalent metal cation cofactor.

References:
PMID 15057822, PMID 22673903, PMID 15489334, PMID 15632090